Porphyrin and chlorophyll metabolism in Shigella flexneri serotype 5b (strain 8401)
Subsystem of Path2Models BMID000000140721, a genome-scale metabolic model of Shigella flexneri serotype 5b (strain 8401). It holds 34 reactions and 39 genes.
The model assigns no subsystems; reactions are grouped by the KEGG pathway of their KEGG reaction, so a group may be only a fragment of its pathway. Arrows are two-way because the pipeline did not curate directions.

1. Bilirubin beta-diglucuronide glucuronosohydrolase (MNXR59751_i), EC 1.-.-.-, 3.2.1.31
   bis(beta-glucosyluronate)bilirubin + 2 H2O + 3 AH2 <=> 2 D-glucopyranuronate + 3 an oxidized electron acceptor + D-Urobilinogen  (intracellular)
   Genes: SFV_1633

2. protoheme ferro-lyase (protoporphyrin-forming) (MNXR55401_i), EC 4.99.1.1
   2 H(+) + heme b <=> Fe(2+) + Protoporphyrin  (intracellular)
   Genes: SFV_0448 or MetaCyc_GHZM_447_MONOMER

3. Fe(II):oxygen oxidoreductase (MNXR2250_i), EC 1.16.3.1
   4 H(+) + 4 Fe(2+) + dioxygen <=> 4 Fe(3+) + 2 H2O  (intracellular)
   Genes: SFV_1949

4. S-Adenosyl-L-methionine:uroporphyrin-III C-methyltransferase (MNXR55914_i), EC 4.99.1.4
   H(+) + 2 H(+) + siroheme <=> Fe(2+) + sirohydrochlorin  (intracellular)
   Genes: SFV_3374 or MetaCyc_GHZM_3370_MONOMER

5. S-Adenosyl-L-methionine:uroporphyrin-III C-methyltransferase (MNXR32398_i), EC 1.3.1.76, 2.1.1.107
   H(+) + NADH(2-) + sirohydrochlorin <=> NAD(+) + dihydrosirohydrochlorin  (intracellular)
   Genes: SFV_3374

6. S-adenosyl-L-methionine:uroporphyrin-III C-methyltransferase (MNXR32574_i), EC 2.1.1.107
   H(+) + 2 S-adenosyl-L-homocysteine + dihydrosirohydrochlorin <=> 2 S-adenosyl-L-methionine + uroporphyrinogen III(8-)  (intracellular)
   Genes: SFV_3374 or SFV_3699

7. coproporphyrinogen-III:S-adenosyl-L-methionine oxidoreductase(decarboxylating) (MNXR1273_i), EC 1.3.99.22
   2 CO(2) + 2 5'-deoxyadenosine + protoporphyrinogen(2-) + 2 L-methionine zwitterion <=> 2 S-adenosyl-L-methionine + coproporphyrinogen III(4-)  (intracellular)
   Genes: SFV_3009 or SFV_3634 or SFV_2488 or MetaCyc_GHZM_3005_MONOMER or MetaCyc_GHZM_3630_MONOMER

8. S-adenosyl-L-methionine:precorrin-4 C11 methyltransferase (MNXR4113_i), EC 2.1.1.133
   H(+) + precorrin-5(8-) + S-adenosyl-L-homocysteine <=> precorrin-4(8-) + S-adenosyl-L-methionine  (intracellular)

9. Coproporphyrinogen:oxygen oxidoreductase(decarboxylating) (MNXR1272_i), EC 1.3.3.3
   2 H(+) + dioxygen + coproporphyrinogen III(4-) <=> 2 CO(2) + 2 H2O + protoporphyrinogen(2-)  (intracellular)
   Genes: SFV_2488 or SFV_3009 or SFV_3634 or MetaCyc_GHZM_3005_MONOMER or MetaCyc_GHZM_3630_MONOMER or MetaCyc_GHZM_2484_MONOMER

10. Uroporphyrinogen-III carboxy-lyase (MNXR5288_i), EC 4.1.1.37
   4 H(+) + uroporphyrinogen III(8-) <=> 4 CO(2) + coproporphyrinogen III(4-)  (intracellular)
   Genes: SFV_4069 or MetaCyc_GHZM_4065_MONOMER

11. Uroporphyrinogen I carboxy-lyase (MNXR5289_i), EC 4.1.1.37
   4 H(+) + uroporphyrinogen I <=> 4 CO(2) + coproporphyrinogen I  (intracellular)
   Genes: SFV_4069 or MetaCyc_GHZM_4065_MONOMER

12. protoporphyrinogen IX:menaquinone oxidoreductase (MNXR61165_i), EC 1.3.5.3
   Protoporphyrin + 3 Menaquinol <=> protoporphyrinogen(2-) + 3 Menaquinone  (intracellular)
   Genes: SFV_3650

13. protoporphyrinogen-IX:oxygen oxidoreductase (MNXR56673_i), EC 1.3.3.4
   3 hydrogen peroxide + Protoporphyrin <=> protoporphyrinogen(2-) + 3 dioxygen  (intracellular)
   Genes: SFV_3650 or MetaCyc_GHZM_3646_MONOMER or MetaCyc_GHZM_3696_MONOMER

14. Hydroxymethylbilane hydro-lyase(cyclizing) (MNXR5287_i), EC 4.2.1.75
   H2O + uroporphyrinogen III(8-) <=> preuroporphyrinogen(8-)  (intracellular)
   Genes: SFV_3698

15. porphobilinogen:(4-[2-carboxyethyl]-3-[carboxymethyl]pyrrol-2-yl)methyltransferase (hydrolysing) (MNXR2980_i), EC 2.5.1.61, 4.2.1.24, 4.3.1.8
   H2O + 4 porphobilinogen(1-) <=> 4 NH4(+) + preuroporphyrinogen(8-)  (intracellular)
   Genes: SFV_3697

16. NADH:cob(III)alamine oxidoreductase (MNXR59111_i), EC 1.16.1.3
   H(+) + 2 H2O + NAD(+) + 2 cob(II)alamin <=> 2 H(+) + NADH(2-) + 2 hydroxocobalamin  (intracellular)
   Genes: SFV_3656

17. 5-aminolevulinate hydro-lyase (adding 5-aminolevulinate and cyclizing; porphobilinogen-forming) (MNXR4380_i), EC 4.2.1.24
   H(+) + 2 H2O + porphobilinogen(1-) <=> 2 5-aminolevulinate  (intracellular)
   Genes: SFV_0333 or MetaCyc_GHZM_332_MONOMER

18. (S)-4-Amino-5-oxopentanoate 4,5-aminomutase (MNXR2422_i), EC 5.4.3.8
   5-aminolevulinate <=> (S)-4-amino-5-oxopentanoic acid zwitterion  (intracellular)
   Genes: SFV_0139 or MetaCyc_GHZM_138_MONOMER

19. L-glutamate-semialdehyde: NADP+ oxidoreductase(L-glutamyl-tRNA(Glu)-forming) (MNXR48203_i), EC 1.2.1.70
   H(+) + NADPH + L-glutamyl-tRNA(Glu) <=> (S)-4-amino-5-oxopentanoic acid zwitterion + NADP(+) + tRNA(Glu)  (intracellular)
   Genes: SFV_1224 or MetaCyc_GHZM_1223_MONOMER

20. L-glutamate:tRNA(Glu) ligase (AMP-forming) (MNXR48752_i), EC 6.1.1.17, 6.1.1.24
   ATP + L-glutamate + tRNA(Glu) <=> diphosphate(3-) + AMP + L-glutamyl-tRNA(Glu)  (intracellular)
   Genes: SFV_2455 or MetaCyc_GHZM_2451_MONOMER

21. R05222 (MNXR356_i), EC 2.7.7.62
   H(+) + GTP + adenosylcobinamide phosphate(1-) <=> diphosphate(3-) + adenosylcobinamide-GDP  (intracellular)
   Genes: SFV_2065 or MetaCyc_GHZM_2061_MONOMER

22. R05223 (MNXR496_i), EC 2.7.8.26
   H(+) + GMP(3-) + adenosylcobalamin <=> adenosylcobinamide-GDP + alpha-ribazole  (intracellular)
   Genes: SFV_2064 or MetaCyc_GHZM_2060_MONOMER

23. R04594 (MNXR4671_i), EC 3.1.3.73
   alpha-ribazole + phosphate <=> alpha-ribazole 5'-phosphate(2-) + H2O  (intracellular)
   Genes: SFV_0688 or MetaCyc_GHZM_687_MONOMER

24. Nicotinate-nucleotide:dimethylbenzimidazole phospho-D-ribosyltransferase (MNXR3837_i), EC 2.4.2.21
   H(+) + alpha-ribazole 5'-phosphate(2-) + nicotinate <=> 5,6-dimethylbenzimidazole + nicotinate beta-D-ribonucleotide  (intracellular)
   Genes: SFV_2063 or MetaCyc_GHZM_2059_MONOMER

25. ATP:cob(I)yrinic acid-a,c-diamide Cobeta-adenosyltransferase (MNXR55175_i), EC 2.5.1.17
   H(+) + ATP + Cob(I)yrinate a,c diamide <=> adenosylcob(III)yrinate a,c-diamide + triphosphate(4-)  (intracellular)
   Genes: SFV_1282

26. R05225 (MNXR36170_i), EC 6.3.5.10
   4 H(+) + 4 ADP + adenosylcobyrate + 4 L-glutamate + 4 phosphate <=> adenosylcob(III)yrinate a,c-diamide + 4 H2O + 4 ATP + 4 L-glutamine zwitterion  (intracellular)

27. R05224 (MNXR36169_i), EC 6.3.5.9
   2 H2O + 2 ATP + 2 L-glutamine zwitterion + hydrogenobyrinate <=> 2 H(+) + 2 ADP + 2 L-glutamate + 2 phosphate + hydrogenobyrinate a,c-diamide  (intracellular)

28. hydrogenobyrinic-acid-a,c-diamide:cobalt cobalt-ligase (ADP-forming) (MNXR55153_i), EC 6.6.1.2
   H2O + ATP + Co(2+) + hydrogenobyrinate a,c-diamide <=> 3 H(+) + ADP + phosphate + cob(II)yrinic acid a,c diamide(4-)  (intracellular)

29. ATP:cobinamide Cobeta-adenosyltransferase (MNXR1053_i), EC 2.5.1.17
   H(+) + cob(I)inamide + ATP <=> triphosphate(4-) + adenosylcobinamide  (intracellular)
   Genes: SFV_1282 or MetaCyc_GHZM_1281_MONOMER

30. R05221 (MNXR495_i), EC 2.7.1.156
   H(+) + ADP + adenosylcobinamide phosphate(1-) <=> ATP + adenosylcobinamide  (intracellular)
   Genes: SFV_2065 or MetaCyc_GHZM_2061_MONOMER

31. R06558 (MNXR60183_i), EC 2.7.1.156
   H(+) + GTP + adenosylcobinamide <=> H(+) + GDP(2-) + adenosylcobinamide phosphate(1-)  (intracellular)
   Genes: SFV_2065

32. adenosylcobyric acid:(R)-1-aminopropan-2-yl phosphate ligase (MNXR469_i), EC 6.3.1.10
   H(+) + ADP + adenosylcobinamide phosphate(1-) + phosphate <=> (R)-1-ammoniopropan-2-yl phosphate(1-) + ATP + adenosylcobyrate  (intracellular)

33. ATP:cob(I)alamin Co-beta-adenosyltransferase (MNXR39725_i), EC 2.5.1.17
   H(+) + ATP + cob(I)alamin <=> triphosphate(4-) + adenosylcobalamin  (intracellular)
   Genes: MetaCyc_GHZM_1281_MONOMER

34. Precorrin 8X 11,12-methylmutase (MNXR32101_i), EC 5.4.1.2
   H(+) + precorrin-8X(7-) <=> hydrogenobyrinate  (intracellular)

Genes: SFV_3009, SFV_3634, SFV_2488, MetaCyc_GHZM_3005_MONOMER, MetaCyc_GHZM_3630_MONOMER, SFV_3656, MetaCyc_GHZM_2484_MONOMER, SFV_1633, SFV_0448, MetaCyc_GHZM_447_MONOMER, SFV_1949, SFV_4069, MetaCyc_GHZM_4065_MONOMER, SFV_3698, SFV_3374, SFV_3699, SFV_3697, SFV_0333, MetaCyc_GHZM_332_MONOMER, SFV_0139, MetaCyc_GHZM_138_MONOMER, SFV_1224, MetaCyc_GHZM_1223_MONOMER, SFV_2455, MetaCyc_GHZM_2451_MONOMER, MetaCyc_GHZM_3370_MONOMER, SFV_1282, MetaCyc_GHZM_1281_MONOMER, SFV_2065, MetaCyc_GHZM_2061_MONOMER, SFV_2064, MetaCyc_GHZM_2060_MONOMER, SFV_0688, MetaCyc_GHZM_687_MONOMER, SFV_2063, MetaCyc_GHZM_2059_MONOMER, SFV_3650, MetaCyc_GHZM_3646_MONOMER, MetaCyc_GHZM_3696_MONOMER